Transport, Outer Membrane Porin in an organism or community that the file does not name (part 1 of 2)
Subsystem of P1_D11 (Mvgnu/glyclact), a genome-scale metabolic model of an organism or community that the file does not name. It holds 282 reactions and 12 genes.
The model file names no subsystems; reactions are grouped by the subsystem or pathway that their identifiers have in BiGG, VMH, KEGG or MetaCyc, so a group may be only a fragment of its pathway.

- (R)-Propane-1,2-diol [extracellular space] <-> (R)-Propane-1,2-diol [periplasm]. (R)-Propane-1,2-diol transport via diffusion (extracellular to periplasm), encoded by IFHBDIEI_00542 or IFHBDIEI_01203 or IFHBDIEI_01531 or IFHBDIEI_02397.
- 2',3'-Cyclic AMP [extracellular space] <-> 2',3'-Cyclic AMP [periplasm]. 23cAMP transport via diffusion (extracellular to periplasm), encoded by IFHBDIEI_00542 or IFHBDIEI_01203 or IFHBDIEI_01531 or IFHBDIEI_02397.
- 2',3'-Cyclic CMP [extracellular space] <-> 2',3'-Cyclic CMP [periplasm]. 23cCMP transport via diffusion (extracellular to periplasm), encoded by IFHBDIEI_00542 or IFHBDIEI_01203 or IFHBDIEI_01531 or IFHBDIEI_02397.
- 2',3'-Cyclic GMP [extracellular space] <-> 2',3'-Cyclic GMP [periplasm]. 23cGMP transport via diffusion (extracellular to periplasm), encoded by IFHBDIEI_00542 or IFHBDIEI_01203 or IFHBDIEI_01531 or IFHBDIEI_02397.
- 2',3'-Cyclic UMP [extracellular space] <-> 2',3'-Cyclic UMP [periplasm]. 23cUMP transport via diffusion (extracellular to periplasm), encoded by IFHBDIEI_00542 or IFHBDIEI_01203 or IFHBDIEI_01531 or IFHBDIEI_02397.
- 2,3-diaminopropionate [extracellular space] <-> 2,3-diaminopropionate [periplasm]. 2,3-diaminopropionate transport via diffusion, encoded by IFHBDIEI_00542 or IFHBDIEI_01203 or IFHBDIEI_01531 or IFHBDIEI_02397.
- Meso-2,6-Diaminoheptanedioate [extracellular space] <-> Meso-2,6-Diaminoheptanedioate [periplasm]. Meso-2,6-Diaminoheptanedioate transport via diffusion (extracellular to periplasm), encoded by IFHBDIEI_00542 or IFHBDIEI_01203 or IFHBDIEI_01531 or IFHBDIEI_02397.
- D-Glycerate 2-phosphate [extracellular space] <-> D-Glycerate 2-phosphate [periplasm]. D Glycerate 2 phosphate transport via diffusion extracellular to periplasm, encoded by IFHBDIEI_00542 or IFHBDIEI_01203 or IFHBDIEI_02397.
- 3,4-Dihydroxyphenylacetaldehyde [extracellular space] <-> 3,4-Dihydroxyphenylacetaldehyde [periplasm]. Dihydroxyphenylacetaldehyde transport via diffusion (extracellular to periplasm), encoded by IFHBDIEI_00542 or IFHBDIEI_01203 or IFHBDIEI_01531 or IFHBDIEI_02397.
- 3 AMP [extracellular space] <-> 3 AMP [periplasm]. 3AMP transport via diffusion (extracellular to periplasm), encoded by IFHBDIEI_00542 or IFHBDIEI_01203 or IFHBDIEI_01531 or IFHBDIEI_02397.
- 3 CMP [extracellular space] <-> 3 CMP [periplasm]. 3CMP transport via diffusion (extracellular to periplasm), encoded by IFHBDIEI_00542 or IFHBDIEI_01203 or IFHBDIEI_01531 or IFHBDIEI_02397.
- Guanosine 3 phosphate [extracellular space] <-> Guanosine 3 phosphate [periplasm]. 3GMP transport via diffusion (extracellular to periplasm), encoded by IFHBDIEI_00542 or IFHBDIEI_01203 or IFHBDIEI_01531 or IFHBDIEI_02397.
- L-alanine-D-glutamate-meso-2,6-diaminoheptanedioate [extracellular space] <-> L-alanine-D-glutamate-meso-2,6-diaminoheptanedioate [periplasm]. LalaDgluMdap (tripeptide) transport via diffusion (extracellular to periplasm), encoded by IFHBDIEI_00542 or IFHBDIEI_01203 or IFHBDIEI_01531 or IFHBDIEI_02397.
- 3-Phospho-D-glycerate [extracellular space] <-> 3-Phospho-D-glycerate [periplasm]. 3 Phospho D glycerate transport via diffusion extracellular to periplasm, encoded by IFHBDIEI_00542 or IFHBDIEI_01203 or IFHBDIEI_02397.
- 3 UMP [extracellular space] <-> 3 UMP [periplasm]. 3UMP transport via diffusion (extracellular to periplasm), encoded by IFHBDIEI_00542 or IFHBDIEI_01203 or IFHBDIEI_01531 or IFHBDIEI_02397.
- 3 Hydroxyphenylacetic acid C8H8O3 [extracellular space] <-> 3 Hydroxyphenylacetic acid C8H8O3 [periplasm]. 3 hydroxyphenylacetic acid transport via diffusion extracellular to periplasm, encoded by IFHBDIEI_01203 or IFHBDIEI_01531 or IFHBDIEI_02397.
- 4-Hydroxy-benzyl alcohol [extracellular space] <-> 4-Hydroxy-benzyl alcohol [periplasm]. 4-hydroxy-benzyl alcohol transport via diffusion (extracellular to periplasm), encoded by IFHBDIEI_01361 or IFHBDIEI_03306.
- 4-Hydroxyphenylacetaldehyde [extracellular space] <-> 4-Hydroxyphenylacetaldehyde [periplasm]. 4-hydroxyphenylacetaldehyde transport via diffusion (extracellular to periplasm), encoded by IFHBDIEI_00542 or IFHBDIEI_01203 or IFHBDIEI_01531 or IFHBDIEI_02397.
- L-alanine-D-glutamate-meso-2,6-diaminoheptanedioate-D-alanine [extracellular space] <-> L-alanine-D-glutamate-meso-2,6-diaminoheptanedioate-D-alanine [periplasm]. LalaDgluMdapDala (pentapeptide) transport via diffusion (extracellular to periplasm), encoded by IFHBDIEI_00542 or IFHBDIEI_01203 or IFHBDIEI_01531 or IFHBDIEI_02397.
- 5-Dehydro-D-gluconate [extracellular space] <-> 5-Dehydro-D-gluconate [periplasm]. 5-Dehydro-D-gluconate transport via diffusion (extracellular to periplasm), encoded by IFHBDIEI_00542 or IFHBDIEI_01203 or IFHBDIEI_01531 or IFHBDIEI_02397.
- 5-Methylthio-D-ribose [extracellular space] <-> 5-Methylthio-D-ribose [periplasm]. 5-Methylthio-D-ribose transport via proton diffusion (extracellular to periplasm), encoded by IFHBDIEI_01203 or IFHBDIEI_01531 or IFHBDIEI_02397.
- 4-Aminobutanoate [extracellular space] <-> 4-Aminobutanoate [periplasm]. 4-aminobutyrate transport via diffusion (extracellular to periplasm), encoded by IFHBDIEI_00542 or IFHBDIEI_01203 or IFHBDIEI_01531 or IFHBDIEI_02397.
- Acetoacetate [extracellular space] <-> Acetoacetate [periplasm]. Acetoacetate transport via diffusion (extracellular to periplasm), encoded by IFHBDIEI_00542 or IFHBDIEI_01203 or IFHBDIEI_01531 or IFHBDIEI_02397.
- Acetaldehyde [extracellular space] <-> Acetaldehyde [periplasm]. Acetaldehyde transport via diffusion (extracellular to periplasm), encoded by IFHBDIEI_00542 or IFHBDIEI_01203 or IFHBDIEI_01531 or IFHBDIEI_02397.
- N-Acetyl-D-galactosamine 1-phosphate [extracellular space] <-> N-Acetyl-D-galactosamine 1-phosphate [periplasm]. N-acetyl-D-galactosamine 1-phosphate transport via diffusion (extracellular to periplasm), encoded by IFHBDIEI_00542 or IFHBDIEI_01203 or IFHBDIEI_01531 or IFHBDIEI_02397.
- N-Acetyl-D-galactosamine [extracellular space] <-> N-Acetyl-D-galactosamine [periplasm]. N-acetyl-D-galactosamine transport via diffusion (extracellular to periplasm), encoded by IFHBDIEI_00542 or IFHBDIEI_01203 or IFHBDIEI_01531 or IFHBDIEI_02397.
- N-Acetyl-D-glucosamine 1-phosphate [extracellular space] <-> N-Acetyl-D-glucosamine 1-phosphate [periplasm]. N-acetyl-D-glucosamine 1-phosphate transport via diffusion (extracellular to periplasm), encoded by IFHBDIEI_00542 or IFHBDIEI_01203 or IFHBDIEI_01531 or IFHBDIEI_02397.
- N-Acetyl-D-glucosamine [extracellular space] <-> N-Acetyl-D-glucosamine [periplasm]. N-Acetyl-D-glucosamine transport via diffusion (extracellular to periplasm), encoded by IFHBDIEI_00542 or IFHBDIEI_01203 or IFHBDIEI_01531 or IFHBDIEI_02397.
- N-Acetyl-D-mannosamine [extracellular space] <-> N-Acetyl-D-mannosamine [periplasm]. N-acetyl-D-mannosamine transport via diffusion (extracellular to periplasm), encoded by IFHBDIEI_00542 or IFHBDIEI_01203 or IFHBDIEI_01531 or IFHBDIEI_02397.
- N-Acetylmuramate [extracellular space] -> N-Acetylmuramate [periplasm]. N-acetylmuramate transport via diffusion (extracellular to periplasm), encoded by IFHBDIEI_00542 or IFHBDIEI_01203 or IFHBDIEI_01531 or IFHBDIEI_02397.
- Cis-Aconitate [extracellular space] <-> Cis-Aconitate [periplasm]. Cisaconitat transport via diffusion extracellular to periplasm, encoded by IFHBDIEI_00542 or IFHBDIEI_01203 or IFHBDIEI_02397.
- O-Acetyl-L-serine [extracellular space] <-> O-Acetyl-L-serine [periplasm]. O-Acetyl-L-serine transport via diffusion (extracellular to periplasm), encoded by IFHBDIEI_00542 or IFHBDIEI_01203 or IFHBDIEI_01531 or IFHBDIEI_02397.
- Acetate [extracellular space] <-> Acetate [periplasm]. Acetate transport via diffusion (extracellular to periplasm), encoded by IFHBDIEI_00542 or IFHBDIEI_01203 or IFHBDIEI_01361 or IFHBDIEI_01531 or IFHBDIEI_02397 or IFHBDIEI_03306.
- Adenine [extracellular space] <-> Adenine [periplasm]. Adenine transport via diffusion (extracellular to periplasm), encoded by IFHBDIEI_00542 or IFHBDIEI_01203 or IFHBDIEI_01531 or IFHBDIEI_02397.
- 2-Aminoethylphosphonate [extracellular space] <-> 2-Aminoethylphosphonate [periplasm]. AEP transport via diffusion extracellular to periplasm, encoded by IFHBDIEI_00542 or IFHBDIEI_01203 or IFHBDIEI_02397.
- Agmatine [extracellular space] <-> Agmatine [periplasm]. Agmatine transport via diffusion (extracellular to periplasm), encoded by IFHBDIEI_00542 or IFHBDIEI_01203 or IFHBDIEI_01531 or IFHBDIEI_02397.
- 2-Oxoglutarate [extracellular space] <-> 2-Oxoglutarate [periplasm]. Alpha-ketoglutarate transport via diffusion (extracellular to periplasm), encoded by IFHBDIEI_00542 or IFHBDIEI_01203 or IFHBDIEI_01531 or IFHBDIEI_02397.
- D-Alanyl-D-alanine [extracellular space] <-> D-Alanyl-D-alanine [periplasm]. D-alanyl-D-alanine (DalaDala) transport via diffusion (extracellular to periplasm), encoded by IFHBDIEI_00542 or IFHBDIEI_01203 or IFHBDIEI_01531 or IFHBDIEI_02397.
- L-Alanine [extracellular space] <-> L-Alanine [periplasm]. L-alanine transport via diffusion (extracellular to periplasm), encoded by IFHBDIEI_00542 or IFHBDIEI_01203 or IFHBDIEI_01531 or IFHBDIEI_02397.
- Allantoin [extracellular space] <-> Allantoin [periplasm]. Allantoin transport via diffusion (extracellular to periplasm), encoded by IFHBDIEI_00542 or IFHBDIEI_01203 or IFHBDIEI_01531 or IFHBDIEI_02397.
- D-Allose [extracellular space] <-> D-Allose [periplasm]. Allose transport via diffusion (extracellular to periplasm), encoded by IFHBDIEI_00542 or IFHBDIEI_01203 or IFHBDIEI_01531 or IFHBDIEI_02397.
- AMP [extracellular space] <-> AMP [periplasm]. AMP transport via diffusion (extracellular to periplasm), encoded by IFHBDIEI_00542 or IFHBDIEI_01203 or IFHBDIEI_01531 or IFHBDIEI_02397.
- N-Acetyl-D-glucosamine(anhydrous)N-Acetylmuramic acid [extracellular space] <-> N-Acetyl-D-glucosamine(anhydrous)N-Acetylmuramic acid [periplasm]. GlcNAc-anhMurNAc transport via diffusion (extracellular to periplasm), encoded by IFHBDIEI_00542 or IFHBDIEI_01203 or IFHBDIEI_01531 or IFHBDIEI_02397.
- Arbutin [extracellular space] -> Arbutin [periplasm]. Arbutin transport via diffusion (extracellular to periplasm), encoded by IFHBDIEI_01203 or IFHBDIEI_01531 or IFHBDIEI_02397.
- L-Arabinose [extracellular space] <-> L-Arabinose [periplasm]. L-arabinose transport via diffusion (extracellular to periplasm), encoded by IFHBDIEI_00542 or IFHBDIEI_01203 or IFHBDIEI_01531 or IFHBDIEI_02397.
- L-Arginine [extracellular space] <-> L-Arginine [periplasm]. L-arginine transport via diffusion (extracellular to periplasm), encoded by IFHBDIEI_00542 or IFHBDIEI_01203 or IFHBDIEI_01531 or IFHBDIEI_02397.
- L-Ascorbate [extracellular space] <-> L-Ascorbate [periplasm]. L-ascorbate transport via diffusion (extracellular to periplasm), encoded by IFHBDIEI_00542 or IFHBDIEI_01203 or IFHBDIEI_01531 or IFHBDIEI_02397.
- L-Asparagine [extracellular space] <-> L-Asparagine [periplasm]. L-asparagine transport via diffusion (extracellular to periplasm), encoded by IFHBDIEI_00542 or IFHBDIEI_01203 or IFHBDIEI_01531 or IFHBDIEI_02397.
- Arsenite [extracellular space] <-> Arsenite [periplasm]. Arsenite transport via diffusion (extracellular to periplasm), encoded by IFHBDIEI_00542 or IFHBDIEI_01203 or IFHBDIEI_01531 or IFHBDIEI_02397.
- L-Aspartate [extracellular space] <-> L-Aspartate [periplasm]. L-aspartate transport via diffusion (extracellular to periplasm), encoded by IFHBDIEI_00542 or IFHBDIEI_01203 or IFHBDIEI_01531 or IFHBDIEI_02397.
- Beta-Alanine [extracellular space] <-> Beta-Alanine [periplasm]. Beta-alanine transport via diffusion (extracellular to periplasm), encoded by IFHBDIEI_00542 or IFHBDIEI_01203 or IFHBDIEI_01531 or IFHBDIEI_02397.
- Biotin [extracellular space] <-> Biotin [periplasm]. Biotin transport via diffusion (extracellular to periplasm), encoded by IFHBDIEI_01203 or IFHBDIEI_01531 or IFHBDIEI_02397.
- Butanesulfonate [extracellular space] <-> Butanesulfonate [periplasm]. Butanesulfonate transport via diffusion (extracellular to periplasm), encoded by IFHBDIEI_00542 or IFHBDIEI_01203 or IFHBDIEI_01361 or IFHBDIEI_01531 or IFHBDIEI_02397 or IFHBDIEI_03306.
- Butyrate (n-C4:0) [extracellular space] <-> Butyrate (n-C4:0) [periplasm]. Butyrate transport via diffusion (extracellular to periplasm), encoded by IFHBDIEI_00542 or IFHBDIEI_01203 or IFHBDIEI_01361 or IFHBDIEI_01531 or IFHBDIEI_02397 or IFHBDIEI_03306.
- Calcium [extracellular space] <-> Calcium [periplasm]. Calcium (Ca+2) transport via diffusion (extracellular to periplasm) (EC 3.6.3.8), encoded by IFHBDIEI_00542 or IFHBDIEI_01203 or IFHBDIEI_01361 or IFHBDIEI_01531 or IFHBDIEI_02397 or IFHBDIEI_03306.
- Cadmium [extracellular space] <-> Cadmium [periplasm]. Cadmium (Cd+2) transport via diffusion (extracellular to periplasm), encoded by IFHBDIEI_00542 or IFHBDIEI_01203 or IFHBDIEI_01361 or IFHBDIEI_01531 or IFHBDIEI_02397 or IFHBDIEI_03306.
- Cys Gly [extracellular space] <-> Cys Gly [periplasm]. L-Cysteinylglycine transport via diffusion (extracellular to periplasm), encoded by IFHBDIEI_00542 or IFHBDIEI_01203 or IFHBDIEI_01531 or IFHBDIEI_02397.
- Choline [extracellular space] <-> Choline [periplasm]. Choline transport via diffusion (extracellular to periplasm), encoded by IFHBDIEI_00542 or IFHBDIEI_01203 or IFHBDIEI_01531 or IFHBDIEI_02397.
- N,N'-diacetylchitobiose [extracellular space] <-> N,N'-diacetylchitobiose [periplasm]. Chitobiose transport via diffusion (extracellular to periplasm), encoded by IFHBDIEI_01203 or IFHBDIEI_01531 or IFHBDIEI_01668 or IFHBDIEI_02397.
- Citrate [extracellular space] <-> Citrate [periplasm]. Citrate transport via diffusion (extracellular to periplasm), encoded by IFHBDIEI_00542 or IFHBDIEI_01203 or IFHBDIEI_01531 or IFHBDIEI_02397.
- Cellobiose [extracellular space] <-> Cellobiose [periplasm]. Cellobiose transport transport via diffusion extracellular to periplasm, encoded by IFHBDIEI_01203 or IFHBDIEI_01531 or IFHBDIEI_02397.
- Chloride [extracellular space] <-> Chloride [periplasm]. Chloride (Cl-1) transport via diffusion (extracellular to periplasm), encoded by IFHBDIEI_00542 or IFHBDIEI_01203 or IFHBDIEI_01361 or IFHBDIEI_01531 or IFHBDIEI_02397 or IFHBDIEI_03306.
- CMP [extracellular space] <-> CMP [periplasm]. CMP transport via diffusion (extracellular to periplasm), encoded by IFHBDIEI_00542 or IFHBDIEI_01203 or IFHBDIEI_01531 or IFHBDIEI_02397.
- Chloramphenicol [extracellular space] <-> Chloramphenicol [periplasm]. Chloramphenicol transport via diffusion (extracellular to periplasm), encoded by IFHBDIEI_01203 or IFHBDIEI_01531 or IFHBDIEI_02397.
- CO2 [extracellular space] <-> CO2 [periplasm]. CO2 transport via diffusion (extracellular to periplasm), encoded by IFHBDIEI_00542 or IFHBDIEI_01203 or IFHBDIEI_01361 or IFHBDIEI_01531 or IFHBDIEI_02397 or IFHBDIEI_03306 (can also be spontaneous).
- Co2+ [extracellular space] <-> Co2+ [periplasm]. Cobalt (Co+2) transport via diffusion (extracellular to periplasm), encoded by IFHBDIEI_00542 or IFHBDIEI_01203 or IFHBDIEI_01361 or IFHBDIEI_01531 or IFHBDIEI_02397 or IFHBDIEI_03306.
- L-Carnitine [extracellular space] <-> L-Carnitine [periplasm]. L-carnitine transport via diffusion (extracellular to periplasm), encoded by IFHBDIEI_00542 or IFHBDIEI_01203 or IFHBDIEI_01531 or IFHBDIEI_02397.
- Cytosine [extracellular space] <-> Cytosine [periplasm]. Cytosine transport via diffusion (extracellular to periplasm), encoded by IFHBDIEI_00542 or IFHBDIEI_01203 or IFHBDIEI_01531 or IFHBDIEI_02397.
- Copper [extracellular space] <-> Copper [periplasm]. Copper (Cu+2) transport via diffusion (extracellular to periplasm), encoded by IFHBDIEI_00542 or IFHBDIEI_01203 or IFHBDIEI_01361 or IFHBDIEI_01531 or IFHBDIEI_02397 or IFHBDIEI_03306.
- Cu+ [extracellular space] <-> Cu+ [periplasm]. Copper (Cu+1) transport via diffusion (extracellular to periplasm), encoded by IFHBDIEI_00542 or IFHBDIEI_01203 or IFHBDIEI_01361 or IFHBDIEI_01531 or IFHBDIEI_02397 or IFHBDIEI_03306.
- Hydrogen cyanide [extracellular space] <-> Hydrogen cyanide [periplasm]. Cyanide transport via diffusion (extracellular to periplasm), encoded by IFHBDIEI_00542 or IFHBDIEI_01203 or IFHBDIEI_01531 or IFHBDIEI_02397.
- Cyanate [extracellular space] <-> Cyanate [periplasm]. Cyanate transport via diffusion (extracellular to periplasm), encoded by IFHBDIEI_00542 or IFHBDIEI_01203 or IFHBDIEI_01531 or IFHBDIEI_02397.
- D-Cysteine [extracellular space] <-> D-Cysteine [periplasm]. D-cysteine transport via diffusion (extracellular to periplasm), encoded by IFHBDIEI_00542 or IFHBDIEI_01203 or IFHBDIEI_01531 or IFHBDIEI_02397.
- L-Cysteine [extracellular space] <-> L-Cysteine [periplasm]. L-cysteine transport via diffusion (extracellular to periplasm), encoded by IFHBDIEI_00542 or IFHBDIEI_01203 or IFHBDIEI_01531 or IFHBDIEI_02397.
- Cytidine [extracellular space] <-> Cytidine [periplasm]. Cytidine transport via diffusion (extracellular to periplasm), encoded by IFHBDIEI_00542 or IFHBDIEI_01203 or IFHBDIEI_01531 or IFHBDIEI_02397.
- D-Alanine [extracellular space] <-> D-Alanine [periplasm]. D-Alanine transport via diffusion (extracellular to periplasm), encoded by IFHBDIEI_00542 or IFHBDIEI_01203 or IFHBDIEI_01531 or IFHBDIEI_02397.
- DAMP [extracellular space] <-> DAMP [periplasm]. DAMP transport via diffusion (extracellular to periplasm), encoded by IFHBDIEI_00542 or IFHBDIEI_01203 or IFHBDIEI_01531 or IFHBDIEI_02397.
- 1,5-Diaminopentane [extracellular space] <-> 1,5-Diaminopentane [periplasm]. 1,5-Diaminopentane transport via diffusion (extracellular to periplasm), encoded by IFHBDIEI_00542 or IFHBDIEI_01203 or IFHBDIEI_01531 or IFHBDIEI_02397.
- D Arabinose [extracellular space] <-> D Arabinose [periplasm]. D-arabinose transport via diffusion (extracellular to periplasm), encoded by IFHBDIEI_01203 or IFHBDIEI_01531 or IFHBDIEI_02397.
- Decanoate (n-C10:0) [extracellular space] <-> Decanoate (n-C10:0) [periplasm]. Decanoate transport via diffusion (extracellular to periplasm), encoded by IFHBDIEI_00542 or IFHBDIEI_01203 or IFHBDIEI_01531 or IFHBDIEI_01995 or IFHBDIEI_02397.
- DCMP [extracellular space] <-> DCMP [periplasm]. DCMP transport via diffusion (extracellular to periplasm), encoded by IFHBDIEI_00542 or IFHBDIEI_01203 or IFHBDIEI_01531 or IFHBDIEI_02397.
- 2-Dehydro-3-deoxy-D-gluconate [extracellular space] <-> 2-Dehydro-3-deoxy-D-gluconate [periplasm]. 2-dehydro-3-deoxy-D-gluconate transport via diffusion (extracellular to periplasm), encoded by IFHBDIEI_00542 or IFHBDIEI_01203 or IFHBDIEI_01531 or IFHBDIEI_02397.
- DGMP [extracellular space] <-> DGMP [periplasm]. DGMP transport via diffusion (extracellular to periplasm), encoded by IFHBDIEI_00542 or IFHBDIEI_01203 or IFHBDIEI_01531 or IFHBDIEI_02397.
- Deoxyguanosine [extracellular space] <-> Deoxyguanosine [periplasm]. Deoxyguanosine transport via diffusion (extracellular to periplasm), encoded by IFHBDIEI_00542 or IFHBDIEI_01203 or IFHBDIEI_01531 or IFHBDIEI_02397.
- Dihydroxyacetone [extracellular space] <-> Dihydroxyacetone [periplasm]. Dihydroxyacetone transport via diffusion (extracellular to periplasm), encoded by IFHBDIEI_00542 or IFHBDIEI_01203 or IFHBDIEI_01531 or IFHBDIEI_02397.
- DIMP C10H12N4O7P [extracellular space] <-> DIMP C10H12N4O7P [periplasm]. DIMP transport via diffusion (extracellular to periplasm), encoded by IFHBDIEI_00542 or IFHBDIEI_01203 or IFHBDIEI_01531 or IFHBDIEI_02397.
- Deoxyinosine [extracellular space] <-> Deoxyinosine [periplasm]. Deoxyinosine transport via diffusion (extracellular to periplasm), encoded by IFHBDIEI_00542 or IFHBDIEI_01203 or IFHBDIEI_01531 or IFHBDIEI_02397.
- Dimethyl sulfoxide [extracellular space] <-> Dimethyl sulfoxide [periplasm]. Dimethyl sulfoxide transport via diffusion (extracellular to periplasm), encoded by IFHBDIEI_00542 or IFHBDIEI_01203 or IFHBDIEI_01531 or IFHBDIEI_02397.
- Dimethyl sulfide [extracellular space] <-> Dimethyl sulfide [periplasm]. Dimethyl sulfide transport via diffusion (extracellular to periplasm), encoded by IFHBDIEI_00542 or IFHBDIEI_01203 or IFHBDIEI_01531 or IFHBDIEI_02397.
- Dopamine [extracellular space] <-> Dopamine [periplasm]. Dopamine transport via diffusion (extracellular to periplasm), encoded by IFHBDIEI_00542 or IFHBDIEI_01203 or IFHBDIEI_01531 or IFHBDIEI_02397.
- Doxorubicin [extracellular space] <-> Doxorubicin [periplasm]. Doxorubicin transport via diffusion (extracellular to periplasm), encoded by IFHBDIEI_01203 or IFHBDIEI_01531 or IFHBDIEI_02397.
- Deoxyribose [extracellular space] <-> Deoxyribose [periplasm]. Deoxyribose transport via diffusion extracellular to periplasm, encoded by IFHBDIEI_00542 or IFHBDIEI_01203 or IFHBDIEI_02397.
- D-Serine [extracellular space] <-> D-Serine [periplasm]. D-serine transport via diffusion (extracellular to periplasm), encoded by IFHBDIEI_00542 or IFHBDIEI_01203 or IFHBDIEI_01531 or IFHBDIEI_02397.
- DTMP [extracellular space] <-> DTMP [periplasm]. DTMP transport via diffusion (extracellular to periplasm), encoded by IFHBDIEI_00542 or IFHBDIEI_01203 or IFHBDIEI_01531 or IFHBDIEI_02397.
- DUMP [extracellular space] <-> DUMP [periplasm]. DUMP transport via diffusion (extracellular to periplasm), encoded by IFHBDIEI_00542 or IFHBDIEI_01203 or IFHBDIEI_01531 or IFHBDIEI_02397.
- D-Lactate [extracellular space] <-> D-Lactate [periplasm]. D-lactate transport via diffusion (extracellular to periplasm), encoded by IFHBDIEI_00542 or IFHBDIEI_01203 or IFHBDIEI_01531 or IFHBDIEI_02397.
- Ethanolamine [extracellular space] <-> Ethanolamine [periplasm]. Ethanolamine transport via diffusion (extracellular), encoded by IFHBDIEI_00542 or IFHBDIEI_01203 or IFHBDIEI_01531 or IFHBDIEI_02397.
- Ethanesulfonate [extracellular space] <-> Ethanesulfonate [periplasm]. Ethanesulfonate transport via diffusion (extracellular to periplasm), encoded by IFHBDIEI_00542 or IFHBDIEI_01203 or IFHBDIEI_01361 or IFHBDIEI_01531 or IFHBDIEI_02397 or IFHBDIEI_03306.
- Ethanol [extracellular space] <-> Ethanol [periplasm]. Ethanol transport via diffusion (extracellular to periplasm), encoded by IFHBDIEI_00542 or IFHBDIEI_01203 or IFHBDIEI_01361 or IFHBDIEI_01531 or IFHBDIEI_02397 or IFHBDIEI_03306.
- D-Fructose 6-phosphate [extracellular space] <-> D-Fructose 6-phosphate [periplasm]. Fructose 6-phosphate transport via diffusion (extracellular to periplasm), encoded by IFHBDIEI_00542 or IFHBDIEI_01203 or IFHBDIEI_01531 or IFHBDIEI_02397.
- Formaldehyde [extracellular space] <-> Formaldehyde [periplasm]. Formaldehyde transport via diffusion (extracellular to periplasm), encoded by IFHBDIEI_00542 or IFHBDIEI_01203 or IFHBDIEI_01531 or IFHBDIEI_02397.
- Fe2+ [extracellular space] <-> Fe2+ [periplasm]. Iron (II) transport via diffusion (extracellular to periplasm), encoded by IFHBDIEI_00542 or IFHBDIEI_00587 or IFHBDIEI_01203 or IFHBDIEI_01361 or IFHBDIEI_01531 or IFHBDIEI_02397 or IFHBDIEI_03306.
- Iron (Fe3+) [extracellular space] <-> Iron (Fe3+) [periplasm]. Iron (III) transport via diffusion (extracellular to periplasm), encoded by IFHBDIEI_00542 or IFHBDIEI_01203 or IFHBDIEI_01361 or IFHBDIEI_01531 or IFHBDIEI_02397 or IFHBDIEI_03306.
- Formamide [extracellular space] <-> Formamide [periplasm]. Formamide transport via diffusion extracellular to periplasm, encoded by IFHBDIEI_00542 or IFHBDIEI_01203 or IFHBDIEI_02397.
- Formate [extracellular space] <-> Formate [periplasm]. Formate transport via diffusion (extracellular to periplasm), encoded by IFHBDIEI_00542 or IFHBDIEI_01203 or IFHBDIEI_01361 or IFHBDIEI_01531 or IFHBDIEI_02397 or IFHBDIEI_03306.
- Fructoselysine [extracellular space] <-> Fructoselysine [periplasm]. Fructoselysine transporter via diffusion (extracellular), encoded by IFHBDIEI_00542 or IFHBDIEI_01203 or IFHBDIEI_01531 or IFHBDIEI_02397.
- D-Fructuronate [extracellular space] <-> D-Fructuronate [periplasm]. D-fructuronate transport via diffusion (extracellular), encoded by IFHBDIEI_00542 or IFHBDIEI_01203 or IFHBDIEI_01531 or IFHBDIEI_02397.
- D-Fructose [extracellular space] <-> D-Fructose [periplasm]. D-fructose transport via diffusion (extracellular to periplasm), encoded by IFHBDIEI_00542 or IFHBDIEI_01203 or IFHBDIEI_01531 or IFHBDIEI_02397 or IFHBDIEI_02577.
- L-Fucose [extracellular space] <-> L-Fucose [periplasm]. L-fucose transport via diffusion (extracellular to periplasm), encoded by IFHBDIEI_00542 or IFHBDIEI_01203 or IFHBDIEI_01531 or IFHBDIEI_02397.
- Fumarate [extracellular space] <-> Fumarate [periplasm]. Fumarate transport via diffusion (extracellular to periplasm), encoded by IFHBDIEI_00542 or IFHBDIEI_01203 or IFHBDIEI_01531 or IFHBDIEI_02397.
- Fusidic acid [extracellular space] <-> Fusidic acid [periplasm]. Fusidic acid transport via diffusion (extracellular to periplasm), encoded by IFHBDIEI_01203 or IFHBDIEI_01531 or IFHBDIEI_02397.
- D-Glucose 1-phosphate [extracellular space] <-> D-Glucose 1-phosphate [periplasm]. D-glucose 1-phosphate transport via diffusion, encoded by IFHBDIEI_00542 or IFHBDIEI_01203 or IFHBDIEI_01531 or IFHBDIEI_02397.
- Sn-Glycero-3-phosphocholine [extracellular space] <-> Sn-Glycero-3-phosphocholine [periplasm]. Glycero-3-phosphocholine transport via diffusion (extracellular to periplasm), encoded by IFHBDIEI_00542 or IFHBDIEI_01203 or IFHBDIEI_01531 or IFHBDIEI_02397.
- Sn-Glycero-3-phosphoethanolamine [extracellular space] <-> Sn-Glycero-3-phosphoethanolamine [periplasm]. Glycero-3-phosphoethanolamine transport via diffusion (extracellular to periplasm), encoded by IFHBDIEI_00542 or IFHBDIEI_01203 or IFHBDIEI_01531 or IFHBDIEI_02397.
- Glycerophosphoglycerol [extracellular space] <-> Glycerophosphoglycerol [periplasm]. Glycerophoglycerol transport via diffusion (extracellular to periplasm), encoded by IFHBDIEI_00542 or IFHBDIEI_01203 or IFHBDIEI_01531 or IFHBDIEI_02397.
- Sn-Glycero-3-phospho-1-inositol [extracellular space] <-> Sn-Glycero-3-phospho-1-inositol [periplasm]. Glycero-3-phospho-1-inositol transport via diffusion (extracellular to periplasm), encoded by IFHBDIEI_00542 or IFHBDIEI_01203 or IFHBDIEI_01531 or IFHBDIEI_02397.
- Glycerophosphoserine [extracellular space] <-> Glycerophosphoserine [periplasm]. Glycerophosphserine transport via diffusion (extracellular to periplasm), encoded by IFHBDIEI_00542 or IFHBDIEI_01203 or IFHBDIEI_01531 or IFHBDIEI_02397.
- D-Glucose 6-phosphate [extracellular space] <-> D-Glucose 6-phosphate [periplasm]. Glucose 6-phosphate transport via diffusion (extracellular to periplasm), encoded by IFHBDIEI_00542 or IFHBDIEI_01203 or IFHBDIEI_01531 or IFHBDIEI_02397.
- Alpha-D-Galactose 1-phosphate [extracellular space] <-> Alpha-D-Galactose 1-phosphate [periplasm]. D-galactose 1-phosphate transport via diffusion (extracellular to periplasm), encoded by IFHBDIEI_00542 or IFHBDIEI_01203 or IFHBDIEI_01531 or IFHBDIEI_02397.
- D Galactosamine C6H13NO5 [extracellular space] <-> D Galactosamine C6H13NO5 [periplasm]. D Galactosamine transport transport via diffusion extracellular to periplasm, encoded by IFHBDIEI_01203 or IFHBDIEI_01531 or IFHBDIEI_02397.
- Beta D-Galactose [extracellular space] <-> Beta D-Galactose [periplasm]. Beta D-galactose transport via diffusion (extracellular to periplasm), encoded by IFHBDIEI_00542 or IFHBDIEI_01203 or IFHBDIEI_01531 or IFHBDIEI_02397.
- L-Galactonate [extracellular space] <-> L-Galactonate [periplasm]. L-galactonate transport via diffusion (extracellular to periplasm), encoded by IFHBDIEI_00542 or IFHBDIEI_01203 or IFHBDIEI_01531 or IFHBDIEI_02397.
- D-Galactonate [extracellular space] <-> D-Galactonate [periplasm]. D-galactonate transport via diffusion (extracellular to periplasm), encoded by IFHBDIEI_00542 or IFHBDIEI_01203 or IFHBDIEI_01531 or IFHBDIEI_02397.
- D-Galactarate [extracellular space] <-> D-Galactarate [periplasm]. D-galactarte transport via diffusion (extracellular to periplasm), encoded by IFHBDIEI_00542 or IFHBDIEI_01203 or IFHBDIEI_01531 or IFHBDIEI_02397.
- Galactitol [extracellular space] <-> Galactitol [periplasm]. Galactitol transport via diffusion (extracellular to periplasm), encoded by IFHBDIEI_00542 or IFHBDIEI_01203 or IFHBDIEI_01531 or IFHBDIEI_02397.
- D-Galacturonate [extracellular space] <-> D-Galacturonate [periplasm]. D-galacturonate transport via diffusion (extracellular to periplasm), encoded by IFHBDIEI_00542 or IFHBDIEI_01203 or IFHBDIEI_01361 or IFHBDIEI_01531 or IFHBDIEI_02397 or IFHBDIEI_03306.
- D-Galactose [extracellular space] <-> D-Galactose [periplasm]. D-galactose transport via diffusion (extracellular to periplasm), encoded by IFHBDIEI_00542 or IFHBDIEI_01203 or IFHBDIEI_01531 or IFHBDIEI_02397.
- D-Glucosamine 6-phosphate [extracellular space] <-> D-Glucosamine 6-phosphate [periplasm]. D-glucosamine 6-phosphate transport via diffusion (extracellular to periplasm), encoded by IFHBDIEI_00542 or IFHBDIEI_01203 or IFHBDIEI_01531 or IFHBDIEI_02397.
- D-Glucosamine [extracellular space] <-> D-Glucosamine [periplasm]. D-glucosamine transport via diffusion (extracellular to periplasm), encoded by IFHBDIEI_00542 or IFHBDIEI_01203 or IFHBDIEI_01531 or IFHBDIEI_02397.
- Gamma-butyrobetaine [extracellular space] <-> Gamma-butyrobetaine [periplasm]. Gamma-butyrobetaine transport via diffusion (extracellular to periplasm), encoded by IFHBDIEI_00542 or IFHBDIEI_01203 or IFHBDIEI_01531 or IFHBDIEI_02397.
- GDP [extracellular space] <-> GDP [periplasm]. GDP transport via diffusion (extracellular to periplasm), encoded by IFHBDIEI_00542 or IFHBDIEI_01203 or IFHBDIEI_01531 or IFHBDIEI_02397.
- D-Gluconate [extracellular space] <-> D-Gluconate [periplasm]. D-gluconate transport via diffusion (extracellular to periplasm), encoded by IFHBDIEI_00542 or IFHBDIEI_01203 or IFHBDIEI_01531 or IFHBDIEI_02397.
- D-Glucarate [extracellular space] <-> D-Glucarate [periplasm]. D-glucarate transport via diffusion (extracellular to periplasm), encoded by IFHBDIEI_00542 or IFHBDIEI_01203 or IFHBDIEI_01531 or IFHBDIEI_02397.
- D-Glucuronate 1-phosphate [extracellular space] <-> D-Glucuronate 1-phosphate [periplasm]. D-glucuronate 1-phosphate transport via diffusion (extracellular to periplasm), encoded by IFHBDIEI_00542 or IFHBDIEI_01203 or IFHBDIEI_01531 or IFHBDIEI_02397.
- D-Glucuronate [extracellular space] <-> D-Glucuronate [periplasm]. D-glucuronat transport via diffusion (extracellular to periplasm), encoded by IFHBDIEI_00542 or IFHBDIEI_01203 or IFHBDIEI_01361 or IFHBDIEI_01531 or IFHBDIEI_02397 or IFHBDIEI_03306.
- D-Glucose [extracellular space] <-> D-Glucose [periplasm]. Glucose transport via diffusion (extracellular to periplasm), encoded by IFHBDIEI_01203 or IFHBDIEI_01531 or IFHBDIEI_02397 or IFHBDIEI_02577.
- L-Glutamine [extracellular space] <-> L-Glutamine [periplasm]. L-glutamine transport via diffusion (extracellular to periplasm), encoded by IFHBDIEI_00542 or IFHBDIEI_01203 or IFHBDIEI_01531 or IFHBDIEI_02397.
- L-Glutamate [extracellular space] <-> L-Glutamate [periplasm]. L-glutamate transport via diffusion (extracellular to periplasm), encoded by IFHBDIEI_00542 or IFHBDIEI_01203 or IFHBDIEI_01531 or IFHBDIEI_02397.
- D-Glyceraldehyde [extracellular space] <-> D-Glyceraldehyde [periplasm]. Glyceraldehyde transport via diffusion (extracellular to periplasm), encoded by IFHBDIEI_00542 or IFHBDIEI_01203 or IFHBDIEI_01531 or IFHBDIEI_02397.
- Glycine betaine [extracellular space] <-> Glycine betaine [periplasm]. Glycine betaine transport via diffusion (extracellular to periplasm), encoded by IFHBDIEI_00542 or IFHBDIEI_01203 or IFHBDIEI_01531 or IFHBDIEI_02397.